Published model iND750: TCA cycle
Organism: Saccharomyces cerevisiae S288C
1 reaction and 2 genes.
The model file names no subsystems; reactions are grouped by the subsystem or pathway that their identifiers have in BiGG, VMH, KEGG or MetaCyc, so a group may be only a fragment of its pathway.

reaction | equation | compartment | EC | gene rule | PMID
PC: pyruvate carboxylase | ATP + Bicarbonate + Pyruvate -> ADP + H+ + Oxaloacetate + Phosphate | cytosol | 6.4.1.1 | PYC1 [YGL062W] or PYC2 [YBR218C] | -